One subsystem of A_ferroxidans_model (morganerobert/MEMOTE-scores-Microbacterium-sp.CGR1-Acidithiobacillus-ferroxidans), a genome-scale metabolic model of an organism or community that the file does not name: 3 reactions.
The model file names no subsystems; reactions are grouped by the subsystem or pathway that their identifiers have in BiGG, VMH, KEGG or MetaCyc, so a group may be only a fragment of its pathway.

1. phosphoribosylaminoimidazolesuccinocarboxamide synthase
   ATP + L-Aspartate + 5-amino-1-5-phospho-D-ribosylimidazole-4-carboxylate ⇌ H+ + Orthophosphate + ADP + SAICAR  (cytoplasm)

2. phosphoribosylglycinamide synthase
   ATP + Glycine + 5-phospho-beta-D-ribosylamine ⇌ H+ + Orthophosphate + ADP + N1-5-phospho-D-ribosylglycinamide  (cytoplasm)

3. Phosphoribosylaminoimidazole carboxylase
   H+ + 5-amino-1-5-phospho-D-ribosylimidazole-4-carboxylate ⇌ CO2 + AIR  (cytoplasm)

Subsystem: Purine synthesis